iYL1228 strain model KP12781: Starch and Sucrose Metabolism
Organism: Klebsiella pneumoniae strain KP12781
5 reactions and 9 genes.

reaction | equation | compartment | EC | gene rule | PMID
BGLK: Beta-glucoside kinase | ATP C10H12N5O13P3 + Cellobiose + H2O => ADP C10H12N5O10P2 + D-Glucose 6-phosphate + D-Glucose + H+ | cytosol | - | KPN_02823 | -
FFSD1r: Beta-fructofuranosidase | H2O + Alpha,alpha'-Trehalose 6-phosphate <=> D-Fructose + D-Glucose 6-phosphate | cytosol | - | KPN_04085 | -
SUCRtex: Sucrose transport transport via diffusion (extracellular to periplasm) | Sucrose C12H22O11 [extracellular space] <=> Sucrose C12H22O11 [periplasm] | several | - | KPN_00515 | -
SUCptspp: Sucrose transport via PEP:Pyr  (periplasm) | Phosphoenolpyruvate [cytosol] + Sucrose C12H22O11 [periplasm] => Pyruvate [cytosol] + Sucrose 6-phosphate [cytosol] | several | - | KPN_00514 | -
TREptspp: Trehalose transport via PEP:Pyr PTS (periplasm) | Phosphoenolpyruvate [cytosol] + Trehalose [periplasm] => Pyruvate [cytosol] + Alpha,alpha'-Trehalose 6-phosphate [cytosol] | several | 2.7.1.69 | (crr [KPN_02764] and treB [KPN_04652] and ptsI [KPN_02763] and ptsH [KPN_02762]) or KPN_04086 | -